One subsystem of 2702.514 (emmamglass/bacterialvaginosis_interactions), a genome-scale metabolic model of Gardnerella vaginalis: 12 reactions and 12 genes.
The model file names no subsystems; reactions are grouped by the subsystem or pathway that their identifiers have in BiGG, VMH, KEGG or MetaCyc, so a group may be only a fragment of its pathway.
The model names genes by KEGG entries, such as gvg:HMPREF0421_20507. These are probably homologs, not this organism's own genes.

1. ATP:L-homoserine O-phosphotransferase, EC 2.7.1.39
   ATP + L-Homoserine → ADP + O-Phospho-L-homoserine + H+  (cytosol)
   Genes: gvg:HMPREF0421_20507 or gvg:HMPREF0421_20316

2. O-Phospho-L-homoserine phospho-lyase (adding water), EC 4.2.3.1, 4.2.99.2
   H2O + O-Phospho-L-homoserine → L-Threonine + Phosphate  (cytosol)
   Genes: gvh:HMPREF9231_0704

3. Aspartate Kinase, EC 2.7.2.4
   L-Aspartate + ATP ⇌ 4-Phospho-L-aspartate + ADP  (cytosol)
   Genes: blo:BL0493 or gvg:HMPREF0421_20042

4. Aspartate-Semialdehyde Dehydrogenase, EC 1.2.1.11
   NADPH + H+ + 4-Phospho-L-aspartate ⇌ NADP + Phosphate + L-Aspartate4-semialdehyde  (cytosol)
   Genes: gvg:HMPREF0421_20040 or kci:CKCE_0405

5. Homoserine Dehydrogenase, EC 1.1.1.3
   NAD + L-Homoserine ⇌ L-Aspartate4-semialdehyde + NADH + H+  (cytosol)
   Genes: gvg:HMPREF0421_20315

6. Homoserine Dehydrogenase, EC 1.1.1.3
   NADP + L-Homoserine ⇌ NADPH + H+ + L-Aspartate4-semialdehyde  (cytosol)
   Genes: gvg:HMPREF0421_20315

7. R09800, EC 3.5.4.44
   Ectoine + H2O ⇌ (2S)-2-acetamido-4-aminobutanoate  (cytosol)
   Genes: rsq:Rsph17025_3177

8. L-O-Phosphoserine phosphohydrolase, EC 3.1.3.3
   phosphoserine + H2O → Phosphate + L-Serine  (cytosol)
   Genes: gvh:HMPREF9231_0776

9. L-Serine Ammonia-Lyase, EC 4.2.1.13, 4.3.1.17, 4.3.1.19
   L-Serine → NH3 + Pyruvate  (cytosol)
   Genes: gvg:HMPREF0421_20456

10. L-Serine Hydro-Lyase [Adding 1-C-(Indol-3-Yl)Glycerol 3-Phosphate; L-Tryptophan And Glyceraldehyde-3-Phosphate-Forming], EC 4.2.1.20
   Indoleglycerol phosphate + L-Serine ⇌ H2O + L-Tryptophan + Glyceraldehyde3-phosphate  (cytosol)

11. 5,10-Methylenetetrahydrofolate:glycine hydroxymethyltransferase, EC 2.1.2.1
   5-10-Methylenetetrahydrofolate + H2O + Glycine ⇌ L-Serine + Tetrahydrofolate  (cytosol)

12. Creatine amidinohydrolase, EC 3.5.3.3
   Creatine + H2O → Urea + Sarcosine  (cytosol)
   Genes: bph:Bphy_6284

Subsystem: Glycine, serine and threonine metabolism